AGORA2 Salmonella enterica subsp enterica serovar Enteritidis str CDC 2010K 1882: Glycerophospholipid metabolism (part 2 of 2)
Organism: Salmonella enterica subsp enterica serovar Enteritidis str CDC 2010K 1882
189 reactions and 26 genes.

- CDP-1,2-dianteisoheptadecanoylglycerol (14-methyl-hexadecanoyl, anteiso-C17) + Glycerol 3-phosphate → CMP + H+ + Phosphatidylglycerophosphate (14-methyl-hexadecanoyl, anteiso-C17) in the cytosol. anteisoheptadecanoyl-CDPdiacylglycerolsn-glycerol-3-phosphate 3-phosphatidyltransferase (EC 2.7.8.5), encoded by SEEE1882_RS44640. MetaNetX MNXR28717.
- H2O + Phosphatidylglycerophosphate (14-methyl-hexadecanoyl, anteiso-C17) → Phosphatidylglycerol (14-methyl-hexadecanoyl, anteiso-C17) + phosphate in the cytosol. anteisoheptadecanoyl-Phosphatidylglycerophosphate phosphohydrolase (EC 3.1.3.27), encoded by SEEE1882_RS41060 or SEEE1882_RS33395. MetaNetX MNXR28723.
- CDP-1,2-dianteisoheptadecanoylglycerol (14-methyl-hexadecanoyl, anteiso-C17) + L-serine → CMP + H+ + Phosphatidylserine (14-methyl-hexadecanoyl, anteiso-C17) in the cytosol. anteisoheptadecanoyl-CDPdiacylglycerol-serine O-phosphatidyltransferase (EC 2.7.8.8), encoded by SEEE1882_RS43550. MetaNetX MNXR28684.
- H+ + Phosphatidylserine (14-methyl-hexadecanoyl, anteiso-C17) → CO2 + Phosphatidylethanolamine (14-methyl-hexadecanoyl, anteiso-C17) in the cytosol. anteisoheptadecanoyl-phosphatidylserine decarboxylase (EC 4.1.1.65), encoded by SEEE1882_RS28360. MetaNetX MNXR28690.
- Glycerol 3-phosphate + H+ + fa1coa,Iso-C14:0 CoA Isotetradecanoyl-CoA → 1-isotetradecanoyl-sn-glycerol 3-phosphate (12-methyl-tridecanoyl, iso-C14) + CoA in the cytosol. isotetradecanoyl-glycerol-3-phosphate O-acyltransferase (EC 2.3.1.15), encoded by SEEE1882_RS28890 or (SEEE1882_RS36065 and SEEE1882_RS29770). MetaNetX MNXR28664.
- 1-isotetradecanoyl-sn-glycerol 3-phosphate (12-methyl-tridecanoyl, iso-C14) + fa1coa,Iso-C14:0 CoA Isotetradecanoyl-CoA → CoA + H+ + 1,2-diisotetradecanoyl-sn-glycerol 3-phosphate (12-methyl-tridecanoyl, iso-C14) in the cytosol. isotetradecanoyl-1-acylglycerol-3-phosphate O-acyltransferase (EC 2.3.1.51), encoded by SEEE1882_RS29935. MetaNetX MNXR28673.
- CTP + H+ + 1,2-diisotetradecanoyl-sn-glycerol 3-phosphate (12-methyl-tridecanoyl, iso-C14) → CDP-1,2-diisotetradecanoylglycerol (12-methyl-tridecanoyl, iso-C14) + Diphosphate in the cytosol. isotetradecanoyl-phosphatidate cytidylyltransferase (EC 2.7.7.41), encoded by SEEE1882_RS27585. MetaNetX MNXR80503.
- CDP-1,2-diisotetradecanoylglycerol (12-methyl-tridecanoyl, iso-C14) + Glycerol 3-phosphate → CMP + H+ + Phosphatidylglycerophosphate (12-methyltridecanoyl, iso-C14) in the cytosol. isotetradecanoyl-CDPdiacylglycerolsn-glycerol-3-phosphate 3-phosphatidyltransferase (EC 2.7.8.5), encoded by SEEE1882_RS44640. MetaNetX MNXR28718.
- H2O + Phosphatidylglycerophosphate (12-methyltridecanoyl, iso-C14) → Phosphatidylglycerol (12-methyltridecanoyl, iso-C14) + phosphate in the cytosol. isotetradecanoyl-Phosphatidylglycerophosphate phosphohydrolase (EC 3.1.3.27), encoded by SEEE1882_RS41060 or SEEE1882_RS33395. MetaNetX MNXR28724.
- CDP-1,2-diisotetradecanoylglycerol (12-methyl-tridecanoyl, iso-C14) + L-serine → CMP + H+ + Phosphatidylserine (12-methyl-tridecanoyl, iso-C14) in the cytosol. isotetradecanoyl-CDPdiacylglycerol-serine O-phosphatidyltransferase (EC 2.7.8.8), encoded by SEEE1882_RS43550. MetaNetX MNXR28685.
- H+ + Phosphatidylserine (12-methyl-tridecanoyl, iso-C14) → CO2 + Phosphatidylethanolamine (12-methyl-tridecanoyl, iso-C14) in the cytosol. isotetradecanoyl-phosphatidylserine decarboxylase (EC 4.1.1.65), encoded by SEEE1882_RS28360. MetaNetX MNXR28691.
- Glycerol 3-phosphate + H+ + fa3coa,Iso-C15:0 CoA Isopentadecanoyl-CoA → 1-isopentadecanoyl-sn-glycerol 3-phosphate (13-methyl-tetradecanoyl, iso-C15) + CoA in the cytosol. isopentadecanoyl-glycerol-3-phosphate O-acyltransferase (EC 2.3.1.15), encoded by SEEE1882_RS28890 or (SEEE1882_RS36065 and SEEE1882_RS29770). MetaNetX MNXR28665.
- 1-isopentadecanoyl-sn-glycerol 3-phosphate (13-methyl-tetradecanoyl, iso-C15) + fa3coa,Iso-C15:0 CoA Isopentadecanoyl-CoA → CoA + H+ + 1,2-diisopentadecanoyl-sn-glycerol 3-phosphate (13-methyl-tetradecanoyl, iso-C15) in the cytosol. isopentadecanoyl-1-acylglycerol-3-phosphate O-acyltransferase (EC 2.3.1.51), encoded by SEEE1882_RS29935. MetaNetX MNXR28674.
- CTP + H+ + 1,2-diisopentadecanoyl-sn-glycerol 3-phosphate (13-methyl-tetradecanoyl, iso-C15) → CDP-1,2-diisopentadecanoylglycerol (13-methyl-tetradecanoyl, iso-C15) + Diphosphate in the cytosol. isopentadecanoyl-phosphatidate cytidylyltransferase (EC 2.7.7.41), encoded by SEEE1882_RS27585. MetaNetX MNXR80504.
- CDP-1,2-diisopentadecanoylglycerol (13-methyl-tetradecanoyl, iso-C15) + Glycerol 3-phosphate → CMP + H+ + Phosphatidylglycerophosphate (13-methyltetradecanoyl, iso-C15) in the cytosol. isopentadecanoyl-CDPdiacylglycerolsn-glycerol-3-phosphate 3-phosphatidyltransferase (EC 2.7.8.5), encoded by SEEE1882_RS44640. MetaNetX MNXR28719.
- H2O + Phosphatidylglycerophosphate (13-methyltetradecanoyl, iso-C15) → Phosphatidylglycerol (13-methyltetradecanoyl, iso-C15) + phosphate in the cytosol. isopentadecanoyl-Phosphatidylglycerophosphate phosphohydrolase (EC 3.1.3.27), encoded by SEEE1882_RS41060 or SEEE1882_RS33395. MetaNetX MNXR28725.
- CDP-1,2-diisopentadecanoylglycerol (13-methyl-tetradecanoyl, iso-C15) + L-serine → CMP + H+ + Phosphatidylserine (13-methyl-tetradecanoyl, iso-C15) in the cytosol. isopentadecanoyl-CDPdiacylglycerol-serine O-phosphatidyltransferase (EC 2.7.8.8), encoded by SEEE1882_RS43550. MetaNetX MNXR28686.
- H+ + Phosphatidylserine (13-methyl-tetradecanoyl, iso-C15) → CO2 + Phosphatidylethanolamine (13-methyl-tetradecanoyl, iso-C15) in the cytosol. isopentadecanoyl-phosphatidylserine decarboxylase (EC 4.1.1.65), encoded by SEEE1882_RS28360. MetaNetX MNXR28692.
- Glycerol 3-phosphate + H+ + fa6coa,Iso-C16:0 CoA Isohexadecanoyl-CoA → 1-isohexadecanoyl-sn-glycerol 3-phosphate (14-methyl-pentadecanoyl, iso-C16) + CoA in the cytosol. isohexadecanoyl-glycerol-3-phosphate O-acyltransferase (EC 2.3.1.15), encoded by SEEE1882_RS28890 or (SEEE1882_RS36065 and SEEE1882_RS29770). MetaNetX MNXR28667.
- 1-isohexadecanoyl-sn-glycerol 3-phosphate (14-methyl-pentadecanoyl, iso-C16) + fa6coa,Iso-C16:0 CoA Isohexadecanoyl-CoA → CoA + H+ + 1,2-diisohexadecanoyl-sn-glycerol 3-phosphate (14-methyl-pentadecanoyl, iso-C16) in the cytosol. isohexadecanoyl-1-acylglycerol-3-phosphate O-acyltransferase (EC 2.3.1.51), encoded by SEEE1882_RS29935. MetaNetX MNXR28676.
- CTP + H+ + 1,2-diisohexadecanoyl-sn-glycerol 3-phosphate (14-methyl-pentadecanoyl, iso-C16) → CDP-1,2-diisohexadecanoylglycerol (14-methyl-pentadecanoyl, iso-C16) + Diphosphate in the cytosol. isohexadecanoyl-phosphatidate cytidylyltransferase (EC 2.7.7.41), encoded by SEEE1882_RS27585. MetaNetX MNXR80506.
- CDP-1,2-diisohexadecanoylglycerol (14-methyl-pentadecanoyl, iso-C16) + Glycerol 3-phosphate → CMP + H+ + Phosphatidylglycerophosphate (14-methylpentadecanoyl, iso-C16) in the cytosol. isohexadecanoyl-CDPdiacylglycerolsn-glycerol-3-phosphate 3-phosphatidyltransferase (EC 2.7.8.5), encoded by SEEE1882_RS44640. MetaNetX MNXR28721.
- H2O + Phosphatidylglycerophosphate (14-methylpentadecanoyl, iso-C16) → Phosphatidylglycerol (14-methylpentadecanoyl, iso-C16) + phosphate in the cytosol. isohexadecanoyl-Phosphatidylglycerophosphate phosphohydrolase (EC 3.1.3.27), encoded by SEEE1882_RS41060 or SEEE1882_RS33395. MetaNetX MNXR28727.
- CDP-1,2-diisohexadecanoylglycerol (14-methyl-pentadecanoyl, iso-C16) + L-serine → CMP + H+ + Phosphatidylserine (14-methyl-pentadecanoyl, iso-C16) in the cytosol. isohexadecanoyl-CDPdiacylglycerol-serine O-phosphatidyltransferase (EC 2.7.8.8), encoded by SEEE1882_RS43550. MetaNetX MNXR28688.
- H+ + Phosphatidylserine (14-methyl-pentadecanoyl, iso-C16) → CO2 + Phosphatidylethanolamine (14-methyl-pentadecanoyl, iso-C16) in the cytosol. isohexadecanoyl-phosphatidylserine decarboxylase (EC 4.1.1.65), encoded by SEEE1882_RS28360. MetaNetX MNXR28694.
- Glycerol 3-phosphate + fa11coa, Iso-C17:0 CoA Isoheptadecanoyl-CoA → 1-isoheptadecanoyl-sn-glycerol 3-phosphate (15-methyl-hexadecanoyl, iso-C17) + CoA in the cytosol. isoheptadecanoyl-glycerol-3-phosphate O-acyltransferase (EC 2.3.1.15), encoded by SEEE1882_RS28890 or (SEEE1882_RS29770 and SEEE1882_RS36065). MetaNetX MNXR28662.
- 1-isoheptadecanoyl-sn-glycerol 3-phosphate (15-methyl-hexadecanoyl, iso-C17) + fa11coa, Iso-C17:0 CoA Isoheptadecanoyl-CoA → CoA + 1,2-diisoheptadecanoyl-sn-glycerol 3-phosphate (15-methyl-hexadecanoyl, iso-C17) in the cytosol. isoheptadecanoyl-1-acylglycerol-3-phosphate O-acyltransferase (EC 2.3.1.51), encoded by SEEE1882_RS29935. MetaNetX MNXR28672.
- CTP + H+ + 1,2-diisoheptadecanoyl-sn-glycerol 3-phosphate (15-methyl-hexadecanoyl, iso-C17) → CDP-1,2-diisoheptadecanoylglycerol (15-methyl-hexadecanoyl, iso-C17) + Diphosphate in the cytosol. isoheptadecanoyl-phosphatidate cytidylyltransferase (EC 2.7.7.41), encoded by SEEE1882_RS27585. MetaNetX MNXR80501.
- CDP-1,2-diisoheptadecanoylglycerol (15-methyl-hexadecanoyl, iso-C17) + Glycerol 3-phosphate → CMP + H+ + Phosphatidylglycerophosphate (15-methyl-hexadecanoyl, iso-C17) in the cytosol. isoheptadecanoyl-CDPdiacylglycerolsn-glycerol-3-phosphate 3-phosphatidyltransferase (EC 2.7.8.5), encoded by SEEE1882_RS44640. MetaNetX MNXR28716.
- H2O + Phosphatidylglycerophosphate (15-methyl-hexadecanoyl, iso-C17) → Phosphatidylglycerol (15-methyl-hexadecanoyl, iso-C17) + phosphate in the cytosol. isoheptadecanoyl-Phosphatidylglycerophosphate phosphohydrolase (EC 3.1.3.27), encoded by SEEE1882_RS41060 or SEEE1882_RS33395. MetaNetX MNXR28722.
- CDP-1,2-diisoheptadecanoylglycerol (15-methyl-hexadecanoyl, iso-C17) + L-serine → CMP + H+ + Phosphatidylserine (15-methyl-hexadecanoyl, iso-C17) in the cytosol. isoheptadecanoyl-CDPdiacylglycerol-serine O-phosphatidyltransferase (EC 2.7.8.8), encoded by SEEE1882_RS43550. MetaNetX MNXR28683.
- H+ + Phosphatidylserine (15-methyl-hexadecanoyl, iso-C17) → CO2 + Phosphatidylethanolamine (15-methyl-hexadecanoyl, iso-C17) in the cytosol. isoheptadecanoyl-phosphatidylserine decarboxylase (EC 4.1.1.65), encoded by SEEE1882_RS28360. MetaNetX MNXR28689.
- Glycerol 3-phosphate + NAD+ ⇌ Dihydroxyacetone phosphate + H+ + NADH in the cytosol. Glycerol-3-Phosphate Dehydrogenase (NAD) (EC 1.1.1.94), encoded by SEEE1882_RS31755. MetaNetX MNXR2438.
- Glycerol 3-phosphate + NADP+ → Dihydroxyacetone phosphate + H+ + NADPH in the cytosol. glycerol-3-phosphate dehydrogenase (NADP) (EC 1.1.1.94), encoded by SEEE1882_RS31755. Rhea 11099; KEGG R00844; MetaNetX MNXR99877.
- Glycerol 3-phosphate + Ubiquinone-8 → Dihydroxyacetone phosphate + Ubiquinol-8 in the cytosol. glycerol-3-phosphate dehydrogenase (ubiquinone-8) (EC 1.1.99.5), encoded by SEEE1882_RS38615 or (SEEE1882_RS32470 and SEEE1882_RS32465). MetaNetX MNXR69074.
- Glycerol 3-phosphate + Menaquinone 8 → Dihydroxyacetone phosphate + Menaquinol 8 in the cytosol. glycerol-3-phosphate dehydrogenase (menaquinone-8) (EC 1.1.99.5), encoded by SEEE1882_RS38615 or (SEEE1882_RS32465 and SEEE1882_RS32470). MetaNetX MNXR26706.
- 2-Demethylmenaquinone 8 + Glycerol 3-phosphate → 2-Demethylmenaquinol 8 + Dihydroxyacetone phosphate in the cytosol. glycerol-3-phosphate dehydrogenase (demethylmenaquinone-8) (EC 1.1.99.5), encoded by SEEE1882_RS38615 or (SEEE1882_RS32470 and SEEE1882_RS32465). MetaNetX MNXR69075.
- FAD + Glycerol 3-phosphate → Dihydroxyacetone phosphate + FADH2 in the cytosol. glycerol 3 phosphate dehydrogenase FAD irreversible, encoded by SEEE1882_RS32470 or SEEE1882_RS38615 or SEEE1882_RS32465.
- CDP-1,2-ditetradecanoylglycerol + L-serine → CMP + H+ + phosphatidylserine (ditetradecanoyl, n-C14:0) in the cytosol. Phosphatidylserine syntase (n-C14:0) (EC 2.7.8.8), encoded by SEEE1882_RS43550. MetaNetX MNXR69813.
- H+ + phosphatidylserine (ditetradecanoyl, n-C14:0) → CO2 + phosphatidylethanolamine (ditetradecanoyl, n-C14:0) in the cytosol. Phosphatidylserine decarboxylase (n-C14:0) (EC 4.1.1.65), encoded by SEEE1882_RS28360. MetaNetX MNXR69802.
- ATP + CoA + Pimelate → AMP + Pimeloyl-CoA + Diphosphate in the cytosol. 6-carboxyhexanoate-CoA ligase (EC 6.2.1.14), no gene assigned. MetaNetX MNXR1141.
- 1,2-Diacyl-sn-glycerol (didodecanoyl, n-C12:0) + ATP → ADP + H+ + 1,2-didodecanoyl-sn-glycerol 3-phosphate in the cytosol. diacylglycerol kinase (n-C12:0) (EC 2.7.1.107), encoded by SEEE1882_RS28885. MetaNetX MNXR94179.
- 1,2-Diacyl-sn-glycerol (ditetradecanoyl, n-C14:0) + ATP → ADP + H+ + 1,2-ditetradecanoyl-sn-glycerol 3-phosphate in the cytosol. diacylglycerol kinase (n-C14:0) (EC 2.7.1.107), encoded by SEEE1882_RS28885. MetaNetX MNXR94180.
- 1,2-Diacyl-sn-glycerol (ditetradec-7-enoyl, n-C14:1) + ATP → ADP + H+ + 1,2-ditetradec-7-enoyl-sn-glycerol 3-phosphate in the cytosol. diacylglycerol kinase (n-C14:1) (EC 2.7.1.107), encoded by SEEE1882_RS28885. MetaNetX MNXR94181.
- 1,2-Diacyl-sn-glycerol (dihexadecanoyl, n-C16:0) + ATP → ADP + H+ + 1,2-dihexadecanoyl-sn-glycerol 3-phosphate in the cytosol. diacylglycerol kinase (n-C16:0) (EC 2.7.1.107), encoded by SEEE1882_RS28885. MetaNetX MNXR82117.
- 1,2-Diacyl-sn-glycerol (dihexadec-9-enoyl, n-C16:1) + ATP → ADP + H+ + 1,2-dihexadec-9-enoyl-sn-glycerol 3-phosphate in the cytosol. diacylglycerol kinase (n-C16:1) (EC 2.7.1.107), encoded by SEEE1882_RS28885. MetaNetX MNXR94182.
- 1,2-Diacyl-sn-glycerol (dioctadecanoyl, n-C18:0) + ATP → ADP + H+ + 1,2-dioctadecanoyl-sn-glycerol 3-phosphate in the cytosol. diacylglycerol kinase (n-C18:0) (EC 2.7.1.107), encoded by SEEE1882_RS28885. MetaNetX MNXR94183.
- 1,2-Diacyl-sn-glycerol (dioctadec-11-enoyl, n-C18:1) + ATP → ADP + H+ + 1,2-dioctadec-11-enoyl-sn-glycerol 3-phosphate in the cytosol. diacylglycerol kinase (n-C18:1) (EC 2.7.1.107), encoded by SEEE1882_RS28885. MetaNetX MNXR94184.
- sn-Glycero-3-phosphocholine + H2O → Choline + Glycerol 3-phosphate + H+ in the cytosol. Glycerophosphodiester Phosphodiesterase (Glycerophosphocholine) (EC 3.1.4.2, 3.1.4.46), encoded by SEEE1882_RS38745 or SEEE1882_RS32455. Rhea 16064; KEGG R01030; MetaNetX MNXR100410.
- 1,2-Dianteisoheptadecanoyl-sn-glycerol + ATP → ADP + H+ + 1,2-dianteisoheptadecanoyl-sn-glycerol 3-phosphate (14-methyl-hexadecanoyl, anteiso-C17) in the cytosol. anteisoheptadecanoyl-Diacylglycerol kinase (EC 2.7.1.107), encoded by SEEE1882_RS28885. MetaNetX MNXR28711.
- 1,2-Dianteisopentadecanoyl-sn-glycerol + ATP → ADP + H+ + 1,2-dianteisopentadecanoyl-sn-glycerol 3-phosphate (12-methyl-tetradecanoyl, anteiso-C15) in the cytosol. anteisopentadecanoyl-Diacylglycerol kinase (EC 2.7.1.107), encoded by SEEE1882_RS28885. MetaNetX MNXR28714.
- 1,2-Diisoheptadecanoyl-sn-glycerol + ATP → ADP + H+ + 1,2-diisoheptadecanoyl-sn-glycerol 3-phosphate (15-methyl-hexadecanoyl, iso-C17) in the cytosol. isoheptadecanoyl-Diacylglycerol kinase (EC 2.7.1.107), encoded by SEEE1882_RS28885. MetaNetX MNXR28710.
- 1,2-Diisohexadecanoyl-sn-glycerol + ATP → ADP + H+ + 1,2-diisohexadecanoyl-sn-glycerol 3-phosphate (14-methyl-pentadecanoyl, iso-C16) in the cytosol. isohexadecanoyl-Diacylglycerol kinase (EC 2.7.1.107), encoded by SEEE1882_RS28885. MetaNetX MNXR28715.
- 1,2-Diisopentadecanoyl-sn-glycerol + ATP → ADP + H+ + 1,2-diisopentadecanoyl-sn-glycerol 3-phosphate (13-methyl-tetradecanoyl, iso-C15) in the cytosol. isopentadecanoyl-Diacylglycerol kinase (EC 2.7.1.107), encoded by SEEE1882_RS28885. MetaNetX MNXR28713.
- 1,2-Diisotetradecanoyl-sn-glycerol + ATP → ADP + H+ + 1,2-diisotetradecanoyl-sn-glycerol 3-phosphate (12-methyl-tridecanoyl, iso-C14) in the cytosol. isotetradecanoyl-Diacylglycerol kinase (EC 2.7.1.107), encoded by SEEE1882_RS28885. MetaNetX MNXR28712.
- 1-Acyl-sn-glycero-3-phosphoethanolamine (n-C12:0) + H2O → laurate + sn-Glycero-3-phosphoethanolamine + H+ in the cytosol. Lysophospholipase L1 (2-acylglycerophosphoethanolamine, n-C12:0) (EC 3.1.1.5), encoded by SEEE1882_RS26430. MetaNetX MNXR94194.
- sn-Glycero-3-phosphoethanolamine + H2O → Ethanolamine + Glycerol 3-phosphate + H+ in the cytosol. Glycerophosphodiester phosphodiesterase (Glycerophosphoethanolamine) (EC 3.1.4.46), encoded by SEEE1882_RS38745 or SEEE1882_RS32455. MetaNetX MNXR2803.
- 1-Acyl-sn-glycero-3-phosphoethanolamine (n-C14:0) + H2O → sn-Glycero-3-phosphoethanolamine + H+ + tetradecanoate (n-C14:0) in the cytosol. Lysophospholipase L1 (2-acylglycerophosphoethanolamine, n-C14:0) (EC 3.1.1.5), encoded by SEEE1882_RS26430. MetaNetX MNXR3277.
- 1-Acyl-sn-glycero-3-phosphoethanolamine (n-C14:1) + H2O → sn-Glycero-3-phosphoethanolamine + H+ + tetradecenoate (n-C14:1) in the cytosol. Lysophospholipase L1 (2-acylglycerophosphoethanolamine, n-C14:1) (EC 3.1.1.5), encoded by SEEE1882_RS26430. MetaNetX MNXR94195.
- 1-Acyl-sn-glycero-3-phosphoethanolamine (n-C16:0) + H2O → sn-Glycero-3-phosphoethanolamine + H+ + Hexadecanoate (n-C16:0) in the cytosol. Lysophospholipase L1 (2-acylglycerophosphoethanolamine, n-C16:0) (EC 3.1.1.5), encoded by SEEE1882_RS26430. MetaNetX MNXR3279.
- 1-Acyl-sn-glycero-3-phosphoethanolamine (n-C16:1) + H2O → sn-Glycero-3-phosphoethanolamine + H+ + Hexadecenoate (n-C16:1) in the cytosol. Lysophospholipase L1 (2-acylglycerophosphoethanolamine, n-C16:1) (EC 3.1.1.5), encoded by SEEE1882_RS26430. MetaNetX MNXR94196.
- 1-Acyl-sn-glycero-3-phosphoethanolamine (n-C18:0) + H2O → sn-Glycero-3-phosphoethanolamine + H+ + octadecanoate (n-C18:0) in the cytosol. Lysophospholipase L1 (2-acylglycerophosphoethanolamine, n-C18:0) (EC 3.1.1.5), encoded by SEEE1882_RS26430. MetaNetX MNXR80382.
- 1-Acyl-sn-glycero-3-phosphoethanolamine (n-C18:1) + H2O → sn-Glycero-3-phosphoethanolamine + H+ + octadecenoate (n-C18:1) in the cytosol. Lysophospholipase L1 (2-acylglycerophosphoethanolamine, n-C18:1) (EC 3.1.1.5), encoded by SEEE1882_RS26430. MetaNetX MNXR80383.
- 1-Acyl-sn-glycero-3-phosphoglycerol (n-C12:0) + H2O → laurate + Glycerophosphoglycerol + H+ in the cytosol. Lysophospholipase L1 (2-acylglycerophosphoglycerol, n-C12:0) (EC 3.1.1.5), encoded by SEEE1882_RS26430. MetaNetX MNXR94197.
- Glycerophosphoglycerol + H2O → Glycerol 3-phosphate + Glycerol + H+ in the cytosol. Glycerophosphodiester phosphodiesterase (Glycerophosphoglycerol) (EC 3.1.4.46), encoded by SEEE1882_RS38745 or SEEE1882_RS32455. MetaNetX MNXR69183.
- 1-Acyl-sn-glycero-3-phosphoglycerol (n-C14:0) + H2O → Glycerophosphoglycerol + H+ + tetradecanoate (n-C14:0) in the cytosol. Lysophospholipase L1 (2-acylglycerophosphoglycerol, n-C14:0) (EC 3.1.1.5), encoded by SEEE1882_RS26430. MetaNetX MNXR94198.
- 1-Acyl-sn-glycero-3-phosphoglycerol (n-C14:1) + H2O → Glycerophosphoglycerol + H+ + tetradecenoate (n-C14:1) in the cytosol. Lysophospholipase L1 (2-acylglycerophosphoglycerol, n-C14:1) (EC 3.1.1.5), encoded by SEEE1882_RS26430. MetaNetX MNXR94199.
- 1-Acyl-sn-glycero-3-phosphoglycerol (n-C16:0) + H2O → Glycerophosphoglycerol + H+ + Hexadecanoate (n-C16:0) in the cytosol. Lysophospholipase L1 (2-acylglycerophosphoglycerol, n-C16:0) (EC 3.1.1.5), encoded by SEEE1882_RS26430. MetaNetX MNXR94200.
- 1-Acyl-sn-glycero-3-phosphoglycerol (n-C16:1) + H2O → Glycerophosphoglycerol + H+ + Hexadecenoate (n-C16:1) in the cytosol. Lysophospholipase L1 (2-acylglycerophosphoglycerol, n-C16:1) (EC 3.1.1.5), encoded by SEEE1882_RS26430. MetaNetX MNXR94201.
- 1-Acyl-sn-glycero-3-phosphoglycerol (n-C18:0) + H2O → Glycerophosphoglycerol + H+ + octadecanoate (n-C18:0) in the cytosol. Lysophospholipase L1 (2-acylglycerophosphoglycerol, n-C18:0) (EC 3.1.1.5), encoded by SEEE1882_RS26430. MetaNetX MNXR94202.
- 1-Acyl-sn-glycero-3-phosphoglycerol (n-C18:1) + H2O → Glycerophosphoglycerol + H+ + octadecenoate (n-C18:1) in the cytosol. Lysophospholipase L1 (2-acylglycerophosphoglycerol, n-C18:1) (EC 3.1.1.5), encoded by SEEE1882_RS26430. MetaNetX MNXR69346.
- 2-dodecanoyl-sn-glycerol 3-phosphate + H2O → laurate + Glycerol 3-phosphate + 2 H+ in the cytosol. Lysophospholipase L2 (2-acylglycerophosphotidate, n-C12:0) (EC 3.1.1.5), encoded by SEEE1882_RS26430. MetaNetX MNXR69347.
- 2-tetradecanoyl-sn-glycerol 3-phosphate + H2O → Glycerol 3-phosphate + 2 H+ + tetradecanoate (n-C14:0) in the cytosol. Lysophospholipase L2 (2-acylglycerophosphotidate, n-C14:0) (EC 3.1.1.5), encoded by SEEE1882_RS26430. MetaNetX MNXR69348.
- 2-tetradec-7-enoyl-sn-glycerol 3-phosphate + H2O → Glycerol 3-phosphate + 2 H+ + tetradecenoate (n-C14:1) in the cytosol. Lysophospholipase L2 (2-acylglycerophosphotidate, n-C14:1) (EC 3.1.1.5), encoded by SEEE1882_RS26430. MetaNetX MNXR69349.
- 2-hexadecanoyl-sn-glycerol 3-phosphate + H2O → Glycerol 3-phosphate + 2 H+ + Hexadecanoate (n-C16:0) in the cytosol. Lysophospholipase L2 (2-acylglycerophosphotidate, n-C16:0) (EC 3.1.1.5), encoded by SEEE1882_RS26430. MetaNetX MNXR83224.
- 2-hexadec-9-enoyl-sn-glycerol 3-phosphate + H2O → Glycerol 3-phosphate + 2 H+ + Hexadecenoate (n-C16:1) in the cytosol. Lysophospholipase L2 (2-acylglycerophosphotidate, n-C16:1) (EC 3.1.1.5), encoded by SEEE1882_RS26430. MetaNetX MNXR80385.
- 2-octadecanoyl-sn-glycerol 3-phosphate + H2O → Glycerol 3-phosphate + 2 H+ + octadecanoate (n-C18:0) in the cytosol. Lysophospholipase L2 (2-acylglycerophosphotidate, n-C18:0) (EC 3.1.1.5), encoded by SEEE1882_RS26430. MetaNetX MNXR83225.
- 2-octadec-11-enoyl-sn-glycerol 3-phosphate + H2O → Glycerol 3-phosphate + 2 H+ + octadecenoate (n-C18:1) in the cytosol. Lysophospholipase L2 (2-acylglycerophosphotidate, n-C18:1) (EC 3.1.1.5), encoded by SEEE1882_RS26430. MetaNetX MNXR69352.
- 2-Acyl-sn-glycero-3-phosphoethanolamine (n-C12:0) + H2O → laurate + sn-Glycero-3-phosphoethanolamine + H+ in the cytosol. Lysophospholipase L2 (2-acylglycerophosphoethanolamine, n-C12:0) (EC 3.1.1.5), encoded by SEEE1882_RS26430. MetaNetX MNXR94217.
- 2-Acyl-sn-glycero-3-phosphoethanolamine (n-C14:0) + H2O → sn-Glycero-3-phosphoethanolamine + H+ + tetradecanoate (n-C14:0) in the cytosol. Lysophospholipase L2 (2-acylglycerophosphoethanolamine, n-C14:0) (EC 3.1.1.5), encoded by SEEE1882_RS26430. MetaNetX MNXR3312.
- 2-Acyl-sn-glycero-3-phosphoethanolamine (n-C14:1) + H2O → sn-Glycero-3-phosphoethanolamine + H+ + tetradecenoate (n-C14:1) in the cytosol. Lysophospholipase L2 (2-acylglycerophosphoethanolamine, n-C14:1) (EC 3.1.1.5), encoded by SEEE1882_RS26430. MetaNetX MNXR94218.
- 2-Acyl-sn-glycero-3-phosphoethanolamine (n-C16:0) + H2O → sn-Glycero-3-phosphoethanolamine + H+ + Hexadecanoate (n-C16:0) in the cytosol. Lysophospholipase L2 (2-acylglycerophosphoethanolamine, n-C16:0) (EC 3.1.1.5), encoded by SEEE1882_RS26430. MetaNetX MNXR69370.
- 2-Acyl-sn-glycero-3-phosphoethanolamine (n-C16:1) + H2O → sn-Glycero-3-phosphoethanolamine + H+ + Hexadecenoate (n-C16:1) in the cytosol. Lysophospholipase L2 (2-acylglycerophosphoethanolamine, n-C16:1) (EC 3.1.1.5), encoded by SEEE1882_RS26430. MetaNetX MNXR94219.
- 2-Acyl-sn-glycero-3-phosphoethanolamine (n-C18:0) + H2O → sn-Glycero-3-phosphoethanolamine + H+ + octadecanoate (n-C18:0) in the cytosol. Lysophospholipase L2 (2-acylglycerophosphoethanolamine, n-C18:0) (EC 3.1.1.5), encoded by SEEE1882_RS26430. MetaNetX MNXR69371.
- 2-Acyl-sn-glycero-3-phosphoethanolamine (n-C18:1) + H2O → sn-Glycero-3-phosphoethanolamine + H+ + octadecenoate (n-C18:1) in the cytosol. Lysophospholipase L2 (2-acylglycerophosphoethanolamine, n-C18:1) (EC 3.1.1.5), encoded by SEEE1882_RS26430. MetaNetX MNXR94220.
- 2-Acyl-sn-glycero-3-phosphoglycerol (n-C12:0) + H2O → laurate + Glycerophosphoglycerol + H+ in the cytosol. Lysophospholipase L2 (2-acylglycerophosphoglycerol, n-C12:0) (EC 3.1.1.5), encoded by SEEE1882_RS26430. MetaNetX MNXR94221.
- 2-Acyl-sn-glycero-3-phosphoglycerol (n-C14:0) + H2O → Glycerophosphoglycerol + H+ + tetradecanoate (n-C14:0) in the cytosol. Lysophospholipase L2 (2-acylglycerophosphoglycerol, n-C14:0) (EC 3.1.1.5), encoded by SEEE1882_RS26430. MetaNetX MNXR94222.
- 2-Acyl-sn-glycero-3-phosphoglycerol (n-C14:1) + H2O → Glycerophosphoglycerol + H+ + tetradecenoate (n-C14:1) in the cytosol. Lysophospholipase L2 (2-acylglycerophosphoglycerol, n-C14:1) (EC 3.1.1.5), encoded by SEEE1882_RS26430. MetaNetX MNXR94223.
- 2-Acyl-sn-glycero-3-phosphoglycerol (n-C16:0) + H2O → Glycerophosphoglycerol + H+ + Hexadecanoate (n-C16:0) in the cytosol. Lysophospholipase L2 (2-acylglycerophosphoglycerol, n-C16:0) (EC 3.1.1.5), encoded by SEEE1882_RS26430. MetaNetX MNXR94224.
- 2-Acyl-sn-glycero-3-phosphoglycerol (n-C16:1) + H2O → Glycerophosphoglycerol + H+ + Hexadecenoate (n-C16:1) in the cytosol. Lysophospholipase L2 (2-acylglycerophosphoglycerol, n-C16:1) (EC 3.1.1.5), encoded by SEEE1882_RS26430. MetaNetX MNXR94225.
- 2-Acyl-sn-glycero-3-phosphoglycerol (n-C18:0) + H2O → Glycerophosphoglycerol + H+ + octadecanoate (n-C18:0) in the cytosol. Lysophospholipase L2 (2-acylglycerophosphoglycerol, n-C18:0) (EC 3.1.1.5), encoded by SEEE1882_RS26430. MetaNetX MNXR94226.
- 2-Acyl-sn-glycero-3-phosphoglycerol (n-C18:1) + H2O → Glycerophosphoglycerol + H+ + octadecenoate (n-C18:1) in the cytosol. Lysophospholipase L2 (2-acylglycerophosphoglycerol, n-C18:1) (EC 3.1.1.5), encoded by SEEE1882_RS26430. MetaNetX MNXR94227.